lane122s000601_bin.1.o (franciscozorrilla/soil_auxo): Carbohydrates and related molecules
Organism: an organism or community that the file does not name
5 reactions and 3 genes.
The model file names no subsystems; reactions are grouped by the subsystem or pathway that their identifiers have in BiGG, VMH, KEGG or MetaCyc, so a group may be only a fragment of its pathway.

1. Glyoxalate carboligase (GLXCBL), EC 4.1.1.47
   2 Glyoxylate + H+ -> 2 Hydroxy 3 oxopropanoate + CO2  (cytosol)
   Genes: k141_135186_flag_1_multi_4_0000_len_3968_1

2. 2 hydroxy 3 oxopropionate reductase  NAD (HOXPRx), EC 1.1.1.60
   (R)-Glycerate + Nicotinamide adenine dinucleotide <-> 2 Hydroxy 3 oxopropanoate + H+ + Nicotinamide adenine dinucleotide - reduced  (cytosol)
   Genes: k141_233593_flag_1_multi_3_0000_len_2420_3

3. Inositol catabolic reactions  lumped (INSCR)
   2-Inosose + ATP -> ADP + Dihydroxyacetone phosphate + 2 H+ + Malonate semialdehyde  (cytosol)

4. Methyl cis aconitase (MCA)
   2-Methylcitrate <-> Methylisocitrate  (cytosol)

5. B phosphoglucomutase (PGMT_B), EC 5.4.2.6
   Beta D glucose 6 phosphate <-> Beta D Glucose 1 phosphate  (cytosol)
   Genes: k141_212424_flag_1_multi_3_0000_len_2778_1